(Kdo)2-lipid A biosynthesis (P. putida) in an organism or community that the file does not name
Subsystem of bin_169 (David-Lee86/min-com-choc), a genome-scale metabolic model of an organism or community that the file does not name. It holds 5 reactions and 2 genes.

- a dodecanoyl-[acp] + α-Kdo-(2->4)-α-Kdo-(2->6)-lipid IVA (P. putida) => α-Kdo-(2->4)-α-Kdo-(2->6)-(lauroyl)-lipid IVA (P. putida) + a soluble [acyl-carrier protein] in the cytosol. RXN-20792, encoded by (bin_169_contig72_149455_150378_-) or (bin_169_contig6_40139_41062_-).
- a dodecanoyl-[acp] + α-Kdo-(2->4)-α-Kdo-(2->6)-(lauroyl)-lipid IVA (P. putida) => α-Kdo-(2->4)-α-Kdo-(2->6)-lipid A form C (P. putida) + a soluble [acyl-carrier protein] in the cytosol. RXN-20793, no gene assigned.
- α-Kdo-(2->4)-α-Kdo-(2->6)-lipid A form C (P. putida) + H2O => α-Kdo-(2->4)-α-Kdo-(2->6)-lipid A form D (P. putida) + (3R)-3-hydroxydecanoate + H+ in the cytosol. RXN-20794, no gene assigned.
- α-Kdo-(2->4)-α-Kdo-(2->6)-lipid A form C (P. putida) + 2-oxoglutarate + dioxygen => α-Kdo-(2->4)-α-Kdo-(2->6)-lipid A form A (P. putida) + succinate + CO2 in the cytosol. LpxO, no gene assigned.
- α-Kdo-(2->4)-α-Kdo-(2->6)-lipid A form A (P. putida) + H2O => α-Kdo-(2->4)-α-Kdo-(2->6)-lipid A form B (P. putida) + (3R)-3-hydroxydecanoate + H+ in the cytosol. RXN-20796, no gene assigned.

Genes: bin_169_contig72_149455_150378_-, bin_169_contig6_40139_41062_-